# Cardiolipin Biosynthesis CL(10:0/14:1(9Z)/18:1(11Z)/30:0) (SMP0003851, PW004649)

Organism: Saccharomyces cerevisiae
Category: Metabolite Pathway / Metabolic

## Summary
The biosynthesis of cardiolipin (CL) begins in the endoplasmic reticulum. Glycerone phosphate interacts with an NADPH resulting in the release of NADP and glycerol 3-phosphate. Glycerol 3-phosphate reacts with glycerol-3-phosphate O-acyltransferase resulting in the release of 1-acyl-sn-glycerol 3-phosphate (lysophosphatidic acid or LysoPA). The resulting compound reacts with an acyl-CoA via lysophosphatidate acyltransferase, resulting in the release of a phosphatidic acid (PA or 1,2-diacyl-sn-glycerol 3-phosphate). Phosphatidic acid is transported to the mitochondrial outer membrane. Once in, it gets transported into the mitochondrial inner membrane. The phosphatidic acid reacts with cytidine triphosphate through a phosphatidate cytidyltransferase resulting in the release of a CDP-diacylglycerol (CDP-DG). The resulting compound reacts with a glycerol 3-phosphate through a CDP-diacylglycerol-glycerol-3-phosphate 3-phosphatidyltransferase resulting in the release of cytidine monophosphate and phosphatidylglycerophosphate (PGP). PGP reacts with phosphatidylglycerophosphatase GEP4 resulting in the release of phosphatidylglycerol (PG). PG reacts with a CDP-DG through a cardiolipin synthase resulting in the release of CL and cytidine monophosphate. Cardiolipin remodelling begins with the removal of an acyl chain to form 1-monolysocardiolipin (1-MLCL) via the lipase Cld1p. This is followed by the enzyme Taz1p transferring an acyl chain from a phospholipid (e.g. phosphatidylcholine) to reform cardiolipin.

## Proteins
Glycerol-3-phosphate O-acyltransferase 2 (GPT2, P36148); Glycerol-3-phosphate O-acyltransferase 1 (SCT1, P32784); acyl-CoA:lyso-phospholipid acyltransferase (ALE1, Q08548); Probable 1-acyl-sn-glycerol-3-phosphate acyltransferase (SLC1, P33333); Lipase 4 (TGL4, P36165); Lysophosphatidic acid:oleoyl-CoA acyltransferase 1 (LOA1, Q06508); Lipase 5 (TGL5, Q12043); CDP-diacylglycerol--glycerol-3-phosphate 3-phosphatidyltransferase (PGS1, P25578); Phosphatidate cytidylyltransferase, mitochondrial (TAM41, P53230); Phosphatidylglycerophosphatase GEP4, mitochondrial (GEP4, P38812); Protein UPS1, mitochondrial (UPS1, Q05776); Mitochondrial distribution and morphology protein 34 (MDM34, P53083); Phosphatidate cytidylyltransferase (CDS1, P38221); Mitochondrial distribution and morphology protein 35 (MDM35, O60200); Maintenance of mitochondrial morphology protein 1 (MMM1, P41800); Mitochondrial distribution and morphology protein 10 (MDM10, P18409); Mitochondrial distribution and morphology protein 12 (MDM12, Q92328); Cardiolipin synthase (CMP-forming) (CRD1, Q07560); lipase Cldp1 (CENPK1137D_3078, N1P9W4); transacylase Taz1p (CENPK1137D_1833, N1NWI7)

## Metabolites
(2E)-Hexadecenoyl-CoA; 1-MLCL(0:0/16:0/16:0/16:0); 1-palmitoylglycerol 3-phosphate; 2-MLCL(16:0/16:0/16:0/0:0); CDP-DG(10:0/14:1(9Z)); CDP-DG(18:1(11Z)/30:0); CL(10:0/14:1(9Z)/18:1(11Z)/30:0); Coenzyme A; Cytidine monophosphate; Cytidine triphosphate; Glycerol 3-phosphate; Glycerone phosphate; Hydrogen Ion; NADP; NADPH; PA(10:0/14:1(9Z)); PG(16:0/16:0); PGP(16:0/16:0); Palmityl-CoA; Phosphate; Pyrophosphate; Water

## Steps
1. Hydrogen Ion + Glycerone phosphate + NADPH => NADP + Glycerol 3-phosphate
2. (2E)-Hexadecenoyl-CoA + Glycerol 3-phosphate => Coenzyme A + 1-palmitoylglycerol 3-phosphate; enzyme: Glycerol-3-phosphate O-acyltransferase (GPT2, SCT1)
3. Palmityl-CoA + 1-palmitoylglycerol 3-phosphate => Coenzyme A + PA(10:0/14:1(9Z)); enzyme: oleoyl-CoA: lysophosphatidate acyltransferase (LOA1, ALE1, TGL4, SLC1, TGL5)
4. Transport: PA(10:0/14:1(9Z)) [Endoplasmic Reticulum] => PA(10:0/14:1(9Z)) [Mitochondrial Outer Membrane]; transporter: ERMES COMPLEX (MMM1, MDM12, MDM10, MDM34)
5. Transport: PA(10:0/14:1(9Z)) [Mitochondrial Outer Membrane] => PA(10:0/14:1(9Z)) [Inner Membrane]; transporter: Ups1/Mdm35p heterodimer (UPS1, MDM35)
6. Cytidine triphosphate + PA(10:0/14:1(9Z)) + Hydrogen Ion => CDP-DG(10:0/14:1(9Z)) + Pyrophosphate; enzyme: Phosphatidate cytidylyltransferase (CDS1, TAM41); EC 2.7.7.41
7. CDP-DG(10:0/14:1(9Z)) + Glycerol 3-phosphate => Cytidine monophosphate + PGP(16:0/16:0) + Hydrogen Ion; enzyme: CDP-diacylglycerol--glycerol-3-phosphate 3-phosphatidyltransferase (PGS1); EC 2.7.8.5
8. Water + PGP(16:0/16:0) => PG(16:0/16:0) + Phosphate; enzyme: Phosphatidylglycerophosphatase GEP4, mitochondrial (GEP4); EC 3.1.3.27
9. PG(16:0/16:0) + CDP-DG(18:1(11Z)/30:0) => Cytidine monophosphate + Hydrogen Ion + CL(10:0/14:1(9Z)/18:1(11Z)/30:0); enzyme: Cardiolipin synthase (CMP-forming) (CRD1); EC 2.7.8.41
10. CL(10:0/14:1(9Z)/18:1(11Z)/30:0) => CL(10:0/14:1(9Z)/18:1(11Z)/30:0) (the change is not specified)
11. CL(10:0/14:1(9Z)/18:1(11Z)/30:0) => 1-MLCL(0:0/16:0/16:0/16:0); enzyme: lipase Cldp1 (CENPK1137D_3078)
12. 1-MLCL(0:0/16:0/16:0/16:0) => 2-MLCL(16:0/16:0/16:0/0:0)
13. 2-MLCL(16:0/16:0/16:0/0:0) => 2-MLCL(16:0/16:0/16:0/0:0) (the change is not specified)
14. 2-MLCL(16:0/16:0/16:0/0:0) => CL(10:0/14:1(9Z)/18:1(11Z)/30:0); enzyme: transacylase Taz1p (CENPK1137D_1833)

## References
PMID 8196651, PMID 7961476, PMID 15210723, PMID 7476212, PMID 8789261, PMID 9169874, PMID 11544256, PMID 8196765, PMID 24374639, PMID 7608137, PMID 1332308, PMID 8972579, PMID 8203164